Fatty Acid Metabolism in Thermus scotoductus SA 01
Subsystem of EMBL GEMs Thermus scotoductus SA 01, a genome-scale metabolic model of Thermus scotoductus SA 01. It holds 3 reactions.
The model file names no subsystems; reactions are grouped by the subsystem or pathway that their identifiers have in BiGG, VMH, KEGG or MetaCyc, so a group may be only a fragment of its pathway.

reaction | equation | compartment | EC | gene rule | PMID
FAO11 | ATP + 8 CoA + 6 FAD + 7 H2O + Hexadecenoate (n-C16:1) + 7 NAD+ => 8 Acetyl-CoA + AMP + 6 FADH2 + 7 H+ + 7 NADH + Diphosphate | cytosol | - | - | -
FAS181: Fatty acid synthase  n C181 | 4 H+ + Hexadecanoate (n-C16:0) + Malonyl-CoA + 3 NADPH + O2 => CO2 + CoA + 3 H2O + 3 NADP+ + Octadecenoate (n-C18:1) | cytosol | - | - | -
FAS200 | 3 H+ + Malonyl-CoA + 2 NADPH + Octadecanoate (n-C18:0) => CO2 + CoA + H2O + 2 NADP+ + Arachidic acid | cytosol | - | - | -